Chlamydomonas_reinhardtii_SEED_model (Fxe/biomodels): Pyrimidine metabolism
Organism: Chlamydomonas reinhardtii
59 reactions and 58 genes.
The model file names no subsystems; reactions are grouped by the subsystem or pathway that their identifiers have in BiGG, VMH, KEGG or MetaCyc, so a group may be only a fragment of its pathway.

reaction | equation | compartment | EC | gene rule | PMID
rxn00116_c0: UDP phosphohydrolase | H2O + UDP -> Phosphate + 2 H+ + UMP | cytosol_0 | 3.6.1.5, 3.6.1.6 | Cre06.g273500.t2.1_CDS or Cre06.g273500.t2.1 or Cre06.g273500.t1.2 or Cre06.g273500.t1.2_CDS | -
rxn00119_c0: ATP UMP phosphotransferase | ATP + H+ + UMP <-> ADP + UDP | cytosol_0 | 2.7.4.14, 2.7.4.22, 2.7.4.4 | Cre10.g438650.t1.2 or Cre10.g438650.t1.2_CDS or Cre01.g029750.t1.1 or Cre01.g029750.t1.1_CDS or Cre08.g377100.t1.2 or Cre08.g377100.t1.2_CDS | -
rxn00708_c0: Uridine 5'-monophosphate phosphohydrolase | H2O + UMP <-> Phosphate + Uridine | cytosol_0 | 3.1.3.5 | Cre03.g180550.t1.2 or Cre06.g295100.t1.1 or Cre03.g180450.t1.2 or Cre06.g295100.t1.1_CDS or Cre03.g180600.t1.1 or Cre03.g180550.t1.2_CDS or Cre12.g513700.t1.1_CDS or Cre03.g180600.t1.1_CDS or Cre12.g513700.t1.1 or Cre03.g180450.t1.2_CDS | -
rxn15118_c0: Uridine ribohydrolase | H2O + Uridine <-> Uracil + beta-D-Ribofuranose | cytosol_0 | 3.2.2.3 | unknown gene | -
rxn00116_g0: UDP phosphohydrolase g0 | H2O + UDP -> Phosphate + 2 H+ + UMP | Golgi_0 | 3.6.1.5, 3.6.1.6 | Cre06.g273500.t1.2_CDS or Cre06.g273500.t1.2 or Cre06.g273500.t2.1 or Cre06.g273500.t2.1_CDS | -
rxn00117_c0: ATP UDP phosphotransferase | ATP + UDP <-> ADP + UTP | cytosol_0 | 2.7.4.6 | Cre07.g325734.t1.1_CDS or Cre12.g558700.t1.2 or Cre16.g650550.t2.1_CDS or Cre16.g654300.t1.2_CDS or Cre12.g558700.t1.2_CDS or Cre07.g325734.t1.1 or Cre16.g654300.t1.2 or Cre16.g650550.t1.2_CDS or Cre16.g650550.t2.1 or Cre16.g650550.t1.2 | -
rxn00120_c0: UTP phosphohydrolase | H2O + UTP -> Phosphate + UDP + H+ | cytosol_0 | 3.6.1.15, 3.6.1.39, 3.6.1.5 | Cre06.g273500.t1.2 or Cre06.g273500.t2.1 or Cre06.g273500.t1.2_CDS or Cre06.g273500.t2.1_CDS | -
rxn00412_c0: UTP L glutamine amido ligase ADP forming | H2O + ATP + L-Glutamine + UTP -> ADP + Phosphate + L-Glutamate + CTP + 2 H+ | cytosol_0 | 6.3.4.2 | Cre09.g406050.t1.2 or Cre09.g406050.t1.2_CDS | -
rxn00408_c0: CTP phosphohydrolase | H2O + CTP -> Phosphate + H+ + CDP | cytosol_0 | 3.6.1.15, 3.6.1.5 | Cre06.g273500.t2.1_CDS or Cre06.g273500.t1.2_CDS or Cre06.g273500.t1.2 or Cre06.g273500.t2.1 | -
rxn00364_c0: ATP:CMP phosphotransferase | ATP + CMP + H+ <-> ADP + CDP | cytosol_0 | 2.7.4.14, 2.7.4.25 | Cre01.g029750.t1.1 or Cre01.g029750.t1.1_CDS or Cre08.g377100.t1.2 or Cre08.g377100.t1.2_CDS or Cre10.g438650.t1.2 or Cre10.g438650.t1.2_CDS | -
rxn00366_c0: CDP phosphohydrolase | H2O + CDP -> Phosphate + CMP + 2 H+ | cytosol_0 | 3.6.1.5, 3.6.1.6 | Cre06.g273500.t2.1_CDS or Cre06.g273500.t1.2_CDS or Cre06.g273500.t2.1 or Cre06.g273500.t1.2 | -
rxn00409_c0: ATP CDP phosphotransferase | ATP + CDP <-> ADP + CTP | cytosol_0 | 2.7.4.6 | Cre12.g558700.t1.2 or Cre12.g558700.t1.2_CDS or Cre16.g654300.t1.2_CDS or Cre16.g650550.t2.1_CDS or Cre07.g325734.t1.1_CDS or Cre16.g650550.t1.2_CDS or Cre16.g650550.t2.1 or Cre16.g650550.t1.2 or Cre07.g325734.t1.1 or Cre16.g654300.t1.2 | -
rxn00117_d0: ATP UDP phosphotransferase d0 | ATP + UDP <-> ADP + UTP | stroma_0 | 2.7.4.6 | Cre16.g654300.t1.2 or Cre07.g325734.t1.1 or Cre16.g650550.t2.1 or Cre16.g650550.t1.2 or Cre16.g650550.t1.2_CDS or Cre07.g325734.t1.1_CDS or Cre12.g558700.t1.2_CDS or Cre16.g654300.t1.2_CDS or Cre16.g650550.t2.1_CDS or Cre12.g558700.t1.2 | -
rxn00117_m0: ATP UDP phosphotransferase m0 | ATP + UDP <-> ADP + UTP | mitochondria_0 | 2.7.4.6 | Cre16.g654300.t1.2 or Cre07.g325734.t1.1 or Cre16.g650550.t2.1 or Cre16.g650550.t1.2 or Cre16.g650550.t1.2_CDS or Cre07.g325734.t1.1_CDS or Cre12.g558700.t1.2_CDS or Cre16.g654300.t1.2_CDS or Cre16.g650550.t2.1_CDS or Cre12.g558700.t1.2 | -
rxn00117_n0: ATP UDP phosphotransferase n0 | ATP + UDP <-> ADP + UTP | nucleus_0 | 2.7.4.6 | Cre07.g325734.t1.1 or Cre16.g654300.t1.2 or Cre16.g650550.t1.2_CDS or Cre16.g650550.t1.2 or Cre16.g650550.t2.1 or Cre07.g325734.t1.1_CDS or Cre12.g558700.t1.2 or Cre16.g654300.t1.2_CDS or Cre16.g650550.t2.1_CDS or Cre12.g558700.t1.2_CDS | -
rxn00117_x0: ATP UDP phosphotransferase x0 | ATP + UDP <-> ADP + UTP | peroxisome_0 | 2.7.4.6 | Cre16.g650550.t2.1_CDS or Cre16.g654300.t1.2_CDS or Cre12.g558700.t1.2_CDS or Cre12.g558700.t1.2 or Cre07.g325734.t1.1_CDS or Cre16.g650550.t1.2 or Cre16.g650550.t2.1 or Cre16.g650550.t1.2_CDS or Cre16.g654300.t1.2 or Cre07.g325734.t1.1 | -
rxn00120_g0: UTP phosphohydrolase g0 | H2O + UTP -> Phosphate + UDP + H+ | Golgi_0 | 3.6.1.15, 3.6.1.39, 3.6.1.5 | Cre06.g273500.t2.1_CDS or Cre06.g273500.t1.2 or Cre06.g273500.t2.1 or Cre06.g273500.t1.2_CDS | -
rxn00363_c0: Cytidine-5'-monophosphate phosphohydrolase | H2O + CMP <-> Phosphate + Cytidine | cytosol_0 | 3.1.3.5, 3.1.3.91 | Cre03.g180550.t1.2 or Cre03.g180450.t1.2 or Cre06.g295100.t1.1 or Cre06.g295100.t1.1_CDS or Cre03.g180450.t1.2_CDS or Cre12.g513700.t1.1 or Cre03.g180600.t1.1_CDS or Cre03.g180550.t1.2_CDS or Cre12.g513700.t1.1_CDS or Cre03.g180600.t1.1 | -
rxn00408_g0: CTP phosphohydrolase g0 | H2O + CTP -> Phosphate + H+ + CDP | Golgi_0 | 3.6.1.15, 3.6.1.5 | Cre06.g273500.t2.1_CDS or Cre06.g273500.t1.2_CDS or Cre06.g273500.t1.2 or Cre06.g273500.t2.1 | -
rxn00366_g0: CDP phosphohydrolase g0 | H2O + CDP -> Phosphate + CMP + 2 H+ | Golgi_0 | 3.6.1.5, 3.6.1.6 | Cre06.g273500.t1.2_CDS or Cre06.g273500.t1.2 or Cre06.g273500.t2.1 or Cre06.g273500.t2.1_CDS | -
rxn00409_d0: ATP CDP phosphotransferase d0 | ATP + CDP <-> ADP + CTP | stroma_0 | 2.7.4.6 | Cre07.g325734.t1.1 or Cre16.g654300.t1.2 or Cre16.g650550.t1.2_CDS or Cre16.g650550.t1.2 or Cre16.g650550.t2.1 or Cre07.g325734.t1.1_CDS or Cre12.g558700.t1.2 or Cre16.g654300.t1.2_CDS or Cre12.g558700.t1.2_CDS or Cre16.g650550.t2.1_CDS | -
rxn00409_m0: ATP CDP phosphotransferase m0 | ATP + CDP <-> ADP + CTP | mitochondria_0 | 2.7.4.6 | Cre07.g325734.t1.1 or Cre16.g654300.t1.2 or Cre16.g650550.t1.2_CDS or Cre16.g650550.t1.2 or Cre16.g650550.t2.1 or Cre07.g325734.t1.1_CDS or Cre12.g558700.t1.2 or Cre16.g654300.t1.2_CDS or Cre12.g558700.t1.2_CDS or Cre16.g650550.t2.1_CDS | -
rxn00409_n0: ATP CDP phosphotransferase n0 | ATP + CDP <-> ADP + CTP | nucleus_0 | 2.7.4.6 | Cre16.g654300.t1.2_CDS or Cre16.g650550.t2.1_CDS or Cre12.g558700.t1.2_CDS or Cre12.g558700.t1.2 or Cre07.g325734.t1.1_CDS or Cre16.g650550.t2.1 or Cre16.g650550.t1.2 or Cre16.g650550.t1.2_CDS or Cre16.g654300.t1.2 or Cre07.g325734.t1.1 | -
rxn00409_x0: ATP CDP phosphotransferase x0 | ATP + CDP <-> ADP + CTP | peroxisome_0 | 2.7.4.6 | Cre16.g650550.t1.2_CDS or Cre16.g650550.t1.2 or Cre16.g650550.t2.1 or Cre07.g325734.t1.1 or Cre16.g654300.t1.2 or Cre12.g558700.t1.2 or Cre16.g654300.t1.2_CDS or Cre16.g650550.t2.1_CDS or Cre12.g558700.t1.2_CDS or Cre07.g325734.t1.1_CDS | -
rxn00414_d0: hydrogen carbonate L glutamine amido ligase ADP forming carbamate phosphorylating d0 | H2O + 2 ATP + L-Glutamine + H2CO3 -> 2 ADP + Phosphate + L-Glutamate + 2 H+ + Carbamoylphosphate | stroma_0 | 6.3.5.5 | (Cre08.g358580.t1.1_CDS or Cre08.g358580.t1.1) or (Cre06.g308500.t1.2 or Cre06.g308500.t1.2_CDS) | -
rxn01018_d0: Carbamoyl-phosphate:L-aspartate carbamoyltransferase | L-Aspartate + Carbamoylphosphate <-> Phosphate + H+ + N-Carbamoyl-L-aspartate | stroma_0 | 2.1.3.2 | Cre02.g079700.t1.2_CDS or Cre02.g079700.t1.2 | -
rxn01465_d0: (S)-Dihydroorotate amidohydrolase | H2O + S-Dihydroorotate <-> H+ + N-Carbamoyl-L-aspartate | stroma_0 | 3.5.2.3 | Cre11.g467550.t1.2 or Cre11.g467550.t1.2_CDS | -
rxn00720_d0: 5,6-Dihydrouracil:NADP+ oxidoreductase | NADP + Hydrouracil <-> NADPH + H+ + Uracil | stroma_0 | 1.3.1.2 | unknown gene | -
rxn00711_d0: UMP diphosphate phospho alpha D ribosyltransferase d0 | Uracil + PRPP -> PPi + H+ + UMP | stroma_0 | 2.4.2.9 | Cre11.g467778.t1.1 or Cre11.g467778.t1.1_CDS or Cre16.g681850.t1.2 or Cre16.g681850.t1.2_CDS | -
rxn01217_c0: dCMP aminohydrolase | H2O + H+ + dCMP -> NH3 + dUMP | cytosol_0 | 3.5.4.12 | unknown gene | -
rxn01520_c0: 5,10-Methylenetetrahydrofolate:dUMP C-methyltransferase | 5-10-Methylenetetrahydrofolate + dUMP -> dTMP + Dihydrofolate | cytosol_0 | 2.1.1.45 | Cre17.g715900.t1.2 or Cre17.g715900.t1.2_CDS | -
rxn01513_c0: ATP:dTMP phosphotransferase | ATP + H+ + dTMP <-> ADP + dTDP | cytosol_0 | 2.7.4.12, 2.7.4.13, 2.7.4.9 | Cre07.g331250.t1.1 or Cre03.g190750.t1.1 or Cre07.g331250.t1.1_CDS or Cre03.g190800.t1.1_CDS or Cre03.g190800.t1.1 or Cre03.g190750.t1.1_CDS | -
rxn01511_c0: dTDP phosphohydrolase | H2O + dTDP -> Phosphate + 2 H+ + dTMP | cytosol_0 | 3.6.1.5, 3.6.1.6 | Cre06.g273500.t1.2_CDS or Cre06.g273500.t2.1 or Cre06.g273500.t1.2 or Cre06.g273500.t2.1_CDS | -
rxn01512_c0: ATP dTDP phosphotransferase | ATP + dTDP <-> ADP + TTP | cytosol_0 | 2.7.4.6 | Cre16.g650550.t1.2 or Cre16.g650550.t2.1 or Cre16.g650550.t1.2_CDS or Cre16.g654300.t1.2 or Cre07.g325734.t1.1 or Cre12.g558700.t1.2_CDS or Cre16.g654300.t1.2_CDS or Cre16.g650550.t2.1_CDS or Cre12.g558700.t1.2 or Cre07.g325734.t1.1_CDS | -
rxn01514_c0: dTTP nucleotidohydrolase | H2O + TTP -> Phosphate + H+ + dTDP | cytosol_0 | 3.6.1.15, 3.6.1.39, 3.6.1.5 | Cre06.g273500.t2.1_CDS or Cre06.g273500.t1.2 or Cre06.g273500.t2.1 or Cre06.g273500.t1.2_CDS | -
rxn01362_c0: Orotidine 5 phosphate diphosphate phospho alpha D ribosyl transferase | PRPP + Orotate -> PPi + H+ + Orotidylic acid | cytosol_0 | 2.4.2.10 | Cre01.g048950.t1.2_CDS or Cre01.g048950.t1.2 | -
rxn00710_c0: orotidine 5 phosphate carboxy lyase UMP forming | H+ + Orotidylic acid -> CO2 + UMP | cytosol_0 | 4.1.1.23 | Cre01.g048950.t1.2_CDS or Cre01.g048950.t1.2 | -
rxn01465_c0: (S)-Dihydroorotate amidohydrolase | H2O + S-Dihydroorotate <-> H+ + N-Carbamoyl-L-aspartate | cytosol_0 | 3.5.2.3 | Cre11.g467550.t1.2 or Cre11.g467550.t1.2_CDS | -
rxn01512_d0: ATP dTDP phosphotransferase d0 | ATP + dTDP <-> ADP + TTP | stroma_0 | 2.7.4.6 | Cre07.g325734.t1.1_CDS or Cre12.g558700.t1.2 or Cre16.g650550.t2.1_CDS or Cre16.g654300.t1.2_CDS or Cre12.g558700.t1.2_CDS or Cre07.g325734.t1.1 or Cre16.g654300.t1.2 or Cre16.g650550.t1.2_CDS or Cre16.g650550.t1.2 or Cre16.g650550.t2.1 | -
rxn01512_n0: ATP dTDP phosphotransferase n0 | ATP + dTDP <-> ADP + TTP | nucleus_0 | 2.7.4.6 | Cre16.g650550.t1.2_CDS or Cre16.g650550.t1.2 or Cre16.g650550.t2.1 or Cre07.g325734.t1.1 or Cre16.g654300.t1.2 or Cre12.g558700.t1.2 or Cre16.g650550.t2.1_CDS or Cre16.g654300.t1.2_CDS or Cre12.g558700.t1.2_CDS or Cre07.g325734.t1.1_CDS | -
rxn01512_x0: ATP dTDP phosphotransferase x0 | ATP + dTDP <-> ADP + TTP | peroxisome_0 | 2.7.4.6 | Cre16.g654300.t1.2 or Cre07.g325734.t1.1 or Cre16.g650550.t1.2 or Cre16.g650550.t2.1 or Cre16.g650550.t1.2_CDS or Cre07.g325734.t1.1_CDS or Cre16.g654300.t1.2_CDS or Cre16.g650550.t2.1_CDS or Cre12.g558700.t1.2_CDS or Cre12.g558700.t1.2 | -
rxn01513_m0: ATP:dTMP phosphotransferase | ATP + H+ + dTMP <-> ADP + dTDP | mitochondria_0 | 2.7.4.12, 2.7.4.13, 2.7.4.9 | Cre03.g190750.t1.1_CDS or Cre07.g331250.t1.1_CDS or Cre03.g190800.t1.1 or Cre03.g190800.t1.1_CDS or Cre03.g190750.t1.1 or Cre07.g331250.t1.1 | -
rxn01512_m0: ATP dTDP phosphotransferase m0 | ATP + dTDP <-> ADP + TTP | mitochondria_0 | 2.7.4.6 | Cre12.g558700.t1.2 or Cre16.g650550.t2.1_CDS or Cre16.g654300.t1.2_CDS or Cre12.g558700.t1.2_CDS or Cre07.g325734.t1.1_CDS or Cre16.g650550.t1.2_CDS or Cre16.g650550.t2.1 or Cre16.g650550.t1.2 or Cre07.g325734.t1.1 or Cre16.g654300.t1.2 | -
rxn01514_g0: dTTP nucleotidohydrolase | H2O + TTP -> Phosphate + H+ + dTDP | Golgi_0 | 3.6.1.15, 3.6.1.39, 3.6.1.5 | Cre06.g273500.t2.1_CDS or Cre06.g273500.t1.2 or Cre06.g273500.t2.1 or Cre06.g273500.t1.2_CDS | -
rxn01511_g0: dTDP phosphohydrolase g0 | H2O + dTDP -> Phosphate + 2 H+ + dTMP | Golgi_0 | 3.6.1.5, 3.6.1.6 | Cre06.g273500.t2.1 or Cre06.g273500.t1.2 or Cre06.g273500.t1.2_CDS or Cre06.g273500.t2.1_CDS | -
rxn01626_c0: 5,6-Dihydrouracil amidohydrolase | H2O + Hydrouracil -> H+ + 3-Ureidopropanoate | cytosol_0 | 3.5.2.2 | Cre02.g097000.t1.2 or Cre02.g097000.t1.2_CDS | -
rxn00654_c0: N-Carbamoyl-beta-alanine amidohydrolase | H2O + 2 H+ + 3-Ureidopropanoate -> CO2 + NH3 + beta-Alanine | cytosol_0 | 3.5.1.6 | unknown gene | -
rxn01626_r0: 5,6-Dihydrouracil amidohydrolase | H2O + Hydrouracil -> H+ + 3-Ureidopropanoate | endoplasmic_Reticulum_0 | 3.5.2.2 | Cre02.g097000.t1.2 or Cre02.g097000.t1.2_CDS | -
rxn01673_c0: ATP dCDP phosphotransferase | ATP + dCDP <-> ADP + dCTP | cytosol_0 | 2.7.4.6 | Cre16.g650550.t1.2_CDS or Cre16.g650550.t2.1 or Cre16.g650550.t1.2 or Cre07.g325734.t1.1 or Cre16.g654300.t1.2 or Cre12.g558700.t1.2 or Cre16.g650550.t2.1_CDS or Cre16.g654300.t1.2_CDS or Cre12.g558700.t1.2_CDS or Cre07.g325734.t1.1_CDS | -
rxn01673_d0: ATP dCDP phosphotransferase d0 | ATP + dCDP <-> ADP + dCTP | stroma_0 | 2.7.4.6 | Cre12.g558700.t1.2 or Cre12.g558700.t1.2_CDS or Cre16.g654300.t1.2_CDS or Cre16.g650550.t2.1_CDS or Cre07.g325734.t1.1_CDS or Cre16.g650550.t1.2_CDS or Cre16.g650550.t2.1 or Cre16.g650550.t1.2 or Cre07.g325734.t1.1 or Cre16.g654300.t1.2 | -
rxn01673_m0: ATP dCDP phosphotransferase m0 | ATP + dCDP <-> ADP + dCTP | mitochondria_0 | 2.7.4.6 | Cre16.g650550.t2.1_CDS or Cre16.g654300.t1.2_CDS or Cre12.g558700.t1.2_CDS or Cre12.g558700.t1.2 or Cre07.g325734.t1.1_CDS or Cre16.g650550.t1.2 or Cre16.g650550.t2.1 or Cre16.g650550.t1.2_CDS or Cre16.g654300.t1.2 or Cre07.g325734.t1.1 | -
rxn01673_n0: ATP dCDP phosphotransferase n0 | ATP + dCDP <-> ADP + dCTP | nucleus_0 | 2.7.4.6 | Cre16.g650550.t1.2_CDS or Cre16.g650550.t2.1 or Cre16.g650550.t1.2 or Cre07.g325734.t1.1 or Cre16.g654300.t1.2 or Cre12.g558700.t1.2 or Cre12.g558700.t1.2_CDS or Cre16.g654300.t1.2_CDS or Cre16.g650550.t2.1_CDS or Cre07.g325734.t1.1_CDS | -
rxn01673_x0: ATP dCDP phosphotransferase x0 | ATP + dCDP <-> ADP + dCTP | peroxisome_0 | 2.7.4.6 | Cre12.g558700.t1.2_CDS or Cre16.g654300.t1.2_CDS or Cre16.g650550.t2.1_CDS or Cre12.g558700.t1.2 or Cre07.g325734.t1.1_CDS or Cre16.g650550.t2.1 or Cre16.g650550.t1.2 or Cre16.g650550.t1.2_CDS or Cre16.g654300.t1.2 or Cre07.g325734.t1.1 | -
rxn01678_c0: ATP dUDP phosphotransferase | ATP + dUDP <-> ADP + dUTP | cytosol_0 | 2.7.4.6 | Cre07.g325734.t1.1_CDS or Cre16.g654300.t1.2_CDS or Cre12.g558700.t1.2_CDS or Cre16.g650550.t2.1_CDS or Cre12.g558700.t1.2 or Cre16.g654300.t1.2 or Cre07.g325734.t1.1 or Cre16.g650550.t1.2 or Cre16.g650550.t2.1 or Cre16.g650550.t1.2_CDS | -
rxn01519_c0: dUTP nucleotidohydrolase | H2O + dUTP -> PPi + 2 H+ + dUMP | cytosol_0 | 3.6.1.19, 3.6.1.23 | Cre16.g667850.t1.1_CDS or Cre16.g667850.t1.1 | -
rxn01678_d0: ATP dUDP phosphotransferase d0 | ATP + dUDP <-> ADP + dUTP | stroma_0 | 2.7.4.6 | Cre16.g654300.t1.2 or Cre07.g325734.t1.1 or Cre16.g650550.t1.2 or Cre16.g650550.t2.1 or Cre16.g650550.t1.2_CDS or Cre07.g325734.t1.1_CDS or Cre16.g650550.t2.1_CDS or Cre16.g654300.t1.2_CDS or Cre12.g558700.t1.2_CDS or Cre12.g558700.t1.2 | -
rxn01678_m0: ATP dUDP phosphotransferase m0 | ATP + dUDP <-> ADP + dUTP | mitochondria_0 | 2.7.4.6 | Cre16.g650550.t1.2_CDS or Cre16.g650550.t2.1 or Cre16.g650550.t1.2 or Cre07.g325734.t1.1 or Cre16.g654300.t1.2 or Cre12.g558700.t1.2 or Cre16.g654300.t1.2_CDS or Cre12.g558700.t1.2_CDS or Cre16.g650550.t2.1_CDS or Cre07.g325734.t1.1_CDS | -
rxn01678_n0: ATP dUDP phosphotransferase n0 | ATP + dUDP <-> ADP + dUTP | nucleus_0 | 2.7.4.6 | Cre07.g325734.t1.1_CDS or Cre16.g654300.t1.2_CDS or Cre16.g650550.t2.1_CDS or Cre12.g558700.t1.2_CDS or Cre12.g558700.t1.2 or Cre16.g654300.t1.2 or Cre07.g325734.t1.1 or Cre16.g650550.t1.2 or Cre16.g650550.t2.1 or Cre16.g650550.t1.2_CDS | -
rxn01678_x0: ATP dUDP phosphotransferase x0 | ATP + dUDP <-> ADP + dUTP | peroxisome_0 | 2.7.4.6 | Cre16.g654300.t1.2_CDS or Cre12.g558700.t1.2_CDS or Cre16.g650550.t2.1_CDS or Cre12.g558700.t1.2 or Cre07.g325734.t1.1_CDS or Cre16.g650550.t2.1 or Cre16.g650550.t1.2 or Cre16.g650550.t1.2_CDS or Cre16.g654300.t1.2 or Cre07.g325734.t1.1 | -

Genes: Cre06.g273500.t2.1_CDS, Cre06.g273500.t2.1, Cre06.g273500.t1.2, Cre06.g273500.t1.2_CDS, Cre07.g325734.t1.1_CDS, Cre12.g558700.t1.2, Cre16.g650550.t2.1_CDS, Cre16.g654300.t1.2_CDS, Cre12.g558700.t1.2_CDS, Cre07.g325734.t1.1, Cre16.g654300.t1.2, Cre16.g650550.t1.2_CDS, Cre16.g650550.t2.1, Cre16.g650550.t1.2, Cre10.g438650.t1.2, Cre10.g438650.t1.2_CDS, Cre01.g029750.t1.1, Cre01.g029750.t1.1_CDS, Cre08.g377100.t1.2, Cre08.g377100.t1.2_CDS, Cre03.g180550.t1.2, Cre03.g180450.t1.2, Cre06.g295100.t1.1, Cre06.g295100.t1.1_CDS, Cre03.g180450.t1.2_CDS, Cre12.g513700.t1.1, Cre03.g180600.t1.1_CDS, Cre03.g180550.t1.2_CDS, Cre12.g513700.t1.1_CDS, Cre03.g180600.t1.1, Cre09.g406050.t1.2, Cre09.g406050.t1.2_CDS, Cre08.g358580.t1.1_CDS, Cre08.g358580.t1.1, Cre06.g308500.t1.2, Cre06.g308500.t1.2_CDS, Cre01.g048950.t1.2_CDS, Cre01.g048950.t1.2, Cre11.g467778.t1.1, Cre11.g467778.t1.1_CDS, Cre16.g681850.t1.2, Cre16.g681850.t1.2_CDS, Cre02.g079700.t1.2_CDS, Cre02.g079700.t1.2, Cre11.g467550.t1.2, Cre11.g467550.t1.2_CDS, Cre07.g331250.t1.1, Cre03.g190750.t1.1, Cre07.g331250.t1.1_CDS, Cre03.g190800.t1.1_CDS, Cre03.g190800.t1.1, Cre03.g190750.t1.1_CDS, Cre16.g667850.t1.1_CDS, Cre16.g667850.t1.1, Cre17.g715900.t1.2, Cre17.g715900.t1.2_CDS, Cre02.g097000.t1.2, Cre02.g097000.t1.2_CDS